One subsystem of Gut microbiome atlas model msp_0222, a genome-scale metabolic model of [Clostridium] sp. CAG:354 28 25 (metagenomic species pangenome msp_0222): 11 reactions.
The model file names no subsystems; reactions are grouped by the subsystem or pathway that their identifiers have in BiGG, VMH, KEGG or MetaCyc, so a group may be only a fragment of its pathway.

1. UDP-N-acetylmuramoyl-L-alanyl-D-glutamyl-L-lysine:alanyl-D-alanine, EC 6.3.2.10
   ATP + Ala-Ala + UDP-N-acetylmuramoyl-L-alanyl-D-glutamyl-L-lysine → ADP + Phosphate + H+ + UDP-N-acetylmuramoyl-L-alanyl-D-glutamyl-L-lysyl-D-alanyl-D-alanine  (cytosol)

2. UDP-N-acetylmuramoyl-L-alanyl-D-glutamyl-L-lysine:alanyl-D-alanine, EC 6.3.2.10
   ATP + Ala-Ala + UDP-N-acetylmuramoyl-L-alanyl-gamma-D-glutamyl-L-lysine → ADP + Phosphate + H+ + UDPMurAc(oyl-L-Ala-D-gamma-Glu-L-Lys-D-Ala-D-Ala)  (cytosol)

3. UDPMurAc(oyl-L-Ala-D-gamma-Glu-L-Lys-D-Ala-D-Ala):undecaprenyl-, EC 2.7.8.13
   Undecaprenylphosphate + UDPMurAc(oyl-L-Ala-D-gamma-Glu-L-Lys-D-Ala-D-Ala) ⇌ UMP + MurAc(oyl-L-Ala-D-gamma-Glu-L-Lys-D-Ala-D-Ala)-diphospho- undecaprenol  (cytosol)

4. UDPMurAc(oyl-L-Ala-D-gamma-Glu-L-Lys-D-Ala-D-Ala):undecaprenyl-, EC 2.7.8.13
   Undecaprenylphosphate + UDP-N-acetylmuramoyl-L-alanyl-D-glutamyl-6-carboxy-L-lysyl-D-alanyl- D-alanine ⇌ UMP + Undecaprenyl-diphospho-N-acetylmuramoyl-L-alanyl-D-glutamyl-meso-2-6-diaminopimeloyl-D-alanyl-D-alanine  (cytosol)

5. UDP-N-acetylglucosamine-N-acetylmuramyl-(pentapeptide)pyrophosphoryl-undecaprenol N-acetylglucosamine transferase, EC 2.4.1.227
   UDP-N-acetylglucosamine + Undecaprenyl-diphospho-N-acetylmuramoyl-L-alanyl-D-glutamyl-meso-2-6-diaminopimeloyl-D-alanyl-D-alanine ⇌ UDP + Undecaprenyl-diphospho-N-acetylmuramoyl--N-acetylglucosamine-L-ala-D-glu-meso-2-6-diaminopimeloyl-D-ala-D-ala  (cytosol)

6. UDP-N-acetylglucosamine-N-acetylmuramyl-(pentapeptide)pyrophosphoryl-undecaprenol N-acetylglucosamine transferase, EC 2.4.1.227
   UDP-N-acetylglucosamine + MurAc(oyl-L-Ala-D-gamma-Glu-L-Lys-D-Ala-D-Ala)-diphospho- undecaprenol ⇌ UDP + Undecaprenyl-diphospho-N-acetylmuramoyl-(N-acetylglucosamine)-L-alanyl-gamma-D-glutamyl-L-lysyl-D-alanyl-D-alanine  (cytosol)

7. Undecaprenyl-diphospho-N-acetylmuramoyl-(N-acetylglucosamine)-, EC 6.3.1.2
   ATP + NH3 + Undecaprenyl-diphospho-N-acetylmuramoyl-(N-acetylglucosamine)-L-alanyl-gamma-D-glutamyl-L-lysyl-D-alanyl-D-alanine → ADP + Phosphate + H+ + Undecaprenyl-diphospho-N-acetylmuramoyl-(N-acetylglucosamine)-L-alanyl-D-isoglutaminyl-L-lysyl-D-alanyl-D-alanine  (cytosol)

8. glycyl-tRNA:undecaprenyl-diphospho-N-acetylmuramoyl-(N-acetylglucosamine)-L-alanyl-D-isoglutaminyl-L-lysyl-D-alanyl-D-alanine N6-glycyltransferase, EC 2.3.2.-
   Undecaprenyl-diphospho-N-acetylmuramoyl-(N-acetylglucosamine)-L-alanyl-D-isoglutaminyl-L-lysyl-D-alanyl-D-alanine + Glycyl-tRNA(Gly) ⇌ tRNA(Gly) + Und-PP-MurNAc-(GlcNAc)-L-Ala-D-isoglutaminyl-L-Lys-(Gly)-D-Ala-D-Ala  (cytosol)

9. L-alanyl-tRNA:undecaprenyl-diphospho-N-acetylmuramoyl-(N-acetylglucosamine)-L-alanyl-gamma-D-glutamyl-L-lysyl-D-alanyl-D-alanine N6-alanyltransferase, EC 2.3.2.10
   Undecaprenyl-diphospho-N-acetylmuramoyl-(N-acetylglucosamine)-L-alanyl-gamma-D-glutamyl-L-lysyl-D-alanyl-D-alanine + L-Alanyl-tRNA ⇌ tRNA(Ala) + Undecaprenyl-diphospho-N-acetylmuramoyl-(N-acetylglucosamine)-L-alanyl-gamma-D-glutamyl-L-lysyl-(L-alanyl)-D-alanyl-D-alanine  (cytosol)

10. ATP:undecaprenol phosphotransferase, EC 2.7.1.66
   ATP + Undecaprenol → ADP + Undecaprenylphosphate  (cytosol)

11. Undecaprenyl-diphosphate phosphohydrolase, EC 3.6.1.27
   H2O + Bactoprenyl diphosphate → Phosphate + H+ + Undecaprenylphosphate  (cytosol)

Subsystem: Peptidoglycan biosynthesis